PWY-8279 in Nostoc punctiforme
Subsystem of Nostoc-punctiforme (paromita98/RECONSTRUCTION-OF-GENOME-SCALE-METABOLIC-MODEL), a genome-scale metabolic model of Nostoc punctiforme. It holds 87 reactions and 12 genes.

1. Butanoate:CoA ligase (AMP-forming) (rxn00873_c0), EC 6.2.1.3
   ATP + CoA + Butyrate => PPi + H+ + AMP + Butyryl-CoA  (cytosol)
   Genes: NC_010628_1_2510864_2509407

2. Palmitate:CoA ligase (AMP-forming) (rxn00947_c0), EC 6.2.1.3
   ATP + CoA + Palmitate => PPi + H+ + AMP + Palmitoyl-CoA  (cytosol)
   Genes: NC_010628_1_2510864_2509407

3. FACOAL140(ISO) (rxn05247_c0), EC 6.2.1.3
   ATP + CoA + fa1 => PPi + AMP + fa1coa  (cytosol)
   Genes: NC_010628_1_2510864_2509407

4. FACOAL150(anteiso) (rxn05248_c0), EC 6.2.1.3
   ATP + CoA + fa4 => PPi + AMP + fa4coa  (cytosol)
   Genes: NC_010628_1_2510864_2509407

5. FACOAL150(ISO) (rxn05249_c0), EC 6.2.1.3
   ATP + CoA + fa3 => PPi + AMP + fa3coa  (cytosol)
   Genes: NC_010628_1_2510864_2509407

6. FACOAL160(ISO) (rxn05250_c0), EC 6.2.1.3
   ATP + CoA + fa6 => PPi + AMP + fa6coa  (cytosol)
   Genes: NC_010628_1_2510864_2509407

7. FACOAL170(anteiso) (rxn05251_c0), EC 6.2.1.3
   ATP + CoA + fa12 => PPi + AMP + fa12coa  (cytosol)
   Genes: NC_010628_1_2510864_2509407

8. FACOAL170(ISO) (rxn05252_c0), EC 6.2.1.3
   ATP + CoA + fa11 => PPi + AMP + fa11coa  (cytosol)
   Genes: NC_010628_1_2510864_2509407

9. (3R)-3-Hydroxybutanoyl-[acyl-carrier-protein] hydro-lyase (rxn05329_c0), EC 4.2.1.59, 4.2.1.58, 4.2.1.60, 4.2.1.61
   (R)-3-Hydroxybutanoyl-[acyl-carrier protein] => H2O + But-2-enoyl-[acyl-carrier protein]  (cytosol)

10. 3-hydroxyacyl-[acyl-carrier-protein] dehydratase (n-C4:0) (rxn07981_c0), EC 4.2.1.59, 4.2.1.58, 4.2.1.60, 4.2.1.61
   (R)-3-Hydroxyacyl-[acyl-carrier protein] <=> H2O + But-2-enoyl-[acyl-carrier protein]  (cytosol)

11. (3R)-3-Hydroxybutanoyl-[acyl-carrier-protein] hydro-lyase (rxn05330_c0), EC 2.3.1.86
   D-3-Hydroxyhexanoyl-[acp] <=> H2O + (2E)-Hexenoyl-[acp]  (cytosol)
   Genes: NC_010628_1_2510879_2509419 or NC_010628_1_7824676_7826193

12. Hexanoyl-[acyl-carrier protein]:oxoacyl- and enoyl-reducing and thioester-hydrolysing) (rxn05357_c0), EC 2.3.1.86, 2.3.1.85
   H+ + NADPH + (2E)-Hexenoyl-[acp] => NADP + Hexanoyl-ACP  (cytosol)
   Genes: NC_010628_1_2510879_2509419 or NC_010628_1_6814532_6813771 or NC_010628_1_7824676_7826193

13. hexanoyl-[acyl-carrier protein]:malonyl-[acyl-carrier-protein] C-acyltransferase (decarboxylating) (rxn05350_c0), EC 2.3.1.179, 2.3.1.41
   H+ + Hexanoyl-ACP + Malonyl-acyl-carrierprotein- => CO2 + 3-oxooctanoyl-acp + ACP  (cytosol)
   Genes: NC_010628_1_144426_145388 or NC_010628_1_2510879_2509419 or NC_010628_1_2513882_2512920 or NC_010628_1_2515293_2514070 or NC_010628_1_4586763_4587887 or NC_010628_1_5668070_5666844 or NC_010628_1_7824676_7826193

14. (3R)-3-Hydroxyoctanoyl-[acyl-carrier-protein]:NADP+ oxidoreductase (rxn05341_c0), EC 2.3.1.86
   NADP + (R)-3-Hydroxyoctanoyl-[acyl-carrier protein] <=> H+ + NADPH + 3-oxooctanoyl-acp  (cytosol)
   Genes: NC_010628_1_2510879_2509419 or NC_010628_1_2895651_2896391 or NC_010628_1_7824676_7826193

15. (3R)-3-Hydroxypalmitoyl-[acyl-carrier-protein] hydro-lyase (rxn05332_c0), EC 2.3.1.86
   R-3-hydroxypalmitoyl-acyl-carrierprotein- <=> H2O + (2E)-Hexadecenoyl-[acp]  (cytosol)
   Genes: NC_010628_1_2510879_2509419 or NC_010628_1_7824676_7826193

16. trans hexadecenoyl-[acp] reductase (NADPH, B-specific) (rxn08393_c0), EC 1.3.1.39, 1.3.1.10
   H+ + NADPH + (2E)-Hexadecenoyl-[acp] <=> NADP + Palmitoyl-ACP  (cytosol)
   Genes: NC_010628_1_6814532_6813771

17. 3-oxoacyl-[acyl-carrier-protein] synthase (n-C18:0) (rxn08001_c0), EC 2.3.1.179, 2.3.1.41
   H+ + Malonyl-acyl-carrierprotein- + Palmitoyl-ACP => CO2 + ACP + 3-Oxooctadecanoyl-[acyl-carrier protein]  (cytosol)
   Genes: NC_010628_1_2515293_2514070 or NC_010628_1_4586763_4587887 or NC_010628_1_5668070_5666844

18. 3-oxoacyl-[acyl-carrier-protein] reductase (n-C18:0) (rxn07992_c0), EC 1.1.1.100
   H+ + NADPH + 3-Oxooctadecanoyl-[acyl-carrier protein] <=> NADP + R-3-Hydroxyoctadecanoyl-acyl-carrierprotein-  (cytosol)
   Genes: NC_010628_1_2895651_2896391

19. 3-hydroxyacyl-[acyl-carrier-protein] dehydratase (n-C18:0) (rxn07979_c0), EC 4.2.1.59, 4.2.1.58, 4.2.1.60, 4.2.1.61
   R-3-Hydroxyoctadecanoyl-acyl-carrierprotein- => H2O + trans-octadec-2-enoyl-[acyl-carrier protein]  (cytosol)

20. (3R)-3-Hydroxybutanoyl-[acyl-carrier-protein] hydro-lyase (rxn05334_c0), EC 2.3.1.86
   (R)-3-Hydroxyoctanoyl-[acyl-carrier protein] => H2O + (2E)-Octenoyl-[acp]  (cytosol)
   Genes: NC_010628_1_2510879_2509419 or NC_010628_1_7824676_7826193

21. Octanoyl-[acyl-carrier protein]:malonyl-CoA C-acyltransferase(decarboxylating, oxoacyl- and enoyl-reducing and thioester-hydrolysing) (rxn05352_c0), EC 2.3.1.86, 2.3.1.85
   H+ + NADPH + (2E)-Octenoyl-[acp] => NADP + Octanoyl-ACP  (cytosol)
   Genes: NC_010628_1_2510879_2509419 or NC_010628_1_6814532_6813771 or NC_010628_1_7824676_7826193

22. Octanoyl-[acyl-carrier protein]:malonyl-[acyl-carrier-protein] C-acyltransferase (decarboxylating) (rxn05343_c0), EC 2.3.1.179, 2.3.1.41
   H+ + Octanoyl-ACP + Malonyl-acyl-carrierprotein- => CO2 + 3-oxodecanoyl-acp + ACP  (cytosol)
   Genes: NC_010628_1_144426_145388 or NC_010628_1_2510879_2509419 or NC_010628_1_2513882_2512920 or NC_010628_1_2515293_2514070 or NC_010628_1_4586763_4587887 or NC_010628_1_5668070_5666844 or NC_010628_1_7824676_7826193

23. (3R)-3-Hydroxydecanoyl-[acyl-carrier-protein]:NADP+ oxidoreductase (rxn05338_c0), EC 2.3.1.86
   H+ + NADPH + 3-oxodecanoyl-acp => NADP + (R)-3-Hydroxydecanoyl-[acyl-carrier protein]  (cytosol)
   Genes: NC_010628_1_2510879_2509419 or NC_010628_1_2895651_2896391 or NC_010628_1_7824676_7826193

24. (3R)-3-Hydroxybutanoyl-[acyl-carrier-protein] hydro-lyase (rxn05333_c0), EC 2.3.1.86
   (R)-3-Hydroxydecanoyl-[acyl-carrier protein] <=> H2O + (2E)-Decenoyl-[acp]  (cytosol)
   Genes: NC_010628_1_2510879_2509419 or NC_010628_1_7824676_7826193

25. fatty-acyl-ACP hydrolase (rxn08438_c0), EC 3.1.2.14
   H2O + Octanoyl-ACP => H+ + ACP + octanoate  (cytosol)

26. octanoyl-CoA ligase (rxn09444_c0), EC 6.2.1.3
   ATP + CoA + octanoate => PPi + H+ + AMP + Octanoyl-CoA  (cytosol)
   Genes: NC_010628_1_2510864_2509407

27. (3R)-3-Hydroxypalmitoyl-[acyl-carrier-protein] hydro-lyase (rxn05335_c0), EC 2.3.1.86
   HMA <=> H2O + (2E)-Tetradecenoyl-[acp]  (cytosol)
   Genes: NC_010628_1_2510879_2509419 or NC_010628_1_7824676_7826193

28. (3R)-3-Hydroxypalmitoyl-[acyl-carrier-protein]:NADP+ oxidoreductase (rxn05336_c0), EC 2.3.1.86
   NADP + R-3-hydroxypalmitoyl-acyl-carrierprotein- <=> H+ + NADPH + 3-oxohexadecanoyl-acp  (cytosol)
   Genes: NC_010628_1_2510879_2509419 or NC_010628_1_2895651_2896391 or NC_010628_1_7824676_7826193

29. (3R)-3-Hydroxyhexanoyl-[acyl-carrier-protein]:NADP+ oxidoreductase (rxn05337_c0), EC 2.3.1.86
   NADP + D-3-Hydroxyhexanoyl-[acp] <=> H+ + NADPH + 3-Oxohexanoyl-[acp]  (cytosol)
   Genes: NC_010628_1_2510879_2509419 or NC_010628_1_2895651_2896391 or NC_010628_1_7824676_7826193

30. (3R)-3-Hydroxybutanoyl-[acyl-carrier protein]:NADP+ oxidoreductase (rxn05339_c0), EC 2.3.1.86
   NADP + (R)-3-Hydroxybutanoyl-[acyl-carrier protein] <=> H+ + NADPH + Acetoacetyl-ACP  (cytosol)
   Genes: NC_010628_1_2510879_2509419 or NC_010628_1_2895651_2896391 or NC_010628_1_7824676_7826193

31. (3R)-3-Hydroxydodecanoyl-[acyl-carrier-protein]:NADP+ oxidoreductase (rxn05340_c0), EC 2.3.1.86
   NADP + D-3-Hydroxydodecanoyl-[acp] <=> H+ + NADPH + 3-oxododecanoyl-acp  (cytosol)
   Genes: NC_010628_1_2510879_2509419 or NC_010628_1_2895651_2896391 or NC_010628_1_7824676_7826193

32. (3R)-3-Hydroxytetradecanoyl-[acyl-carrier-protein]:NADP+ oxidoreductase (rxn05342_c0), EC 2.3.1.86
   NADP + HMA <=> H+ + NADPH + 3-oxotetradecanoyl-acp  (cytosol)
   Genes: NC_010628_1_2510879_2509419 or NC_010628_1_2895651_2896391 or NC_010628_1_7824676_7826193

33. Tetradecanoyl-[acyl-carrier protein]:malonyl-[acyl-carrier-protein] C-acyltransferase (decarboxylating) (rxn05344_c0), EC 2.3.1.179, 2.3.1.41
   H+ + Myristoyl-ACP + Malonyl-acyl-carrierprotein- => CO2 + 3-oxohexadecanoyl-acp + ACP  (cytosol)
   Genes: NC_010628_1_144426_145388 or NC_010628_1_2510879_2509419 or NC_010628_1_2513882_2512920 or NC_010628_1_2515293_2514070 or NC_010628_1_4586763_4587887 or NC_010628_1_5668070_5666844 or NC_010628_1_7824676_7826193

34. butyryl-[acyl-carrier protein]:malonyl-[acyl-carrier-protein] C-acyltransferase (decarboxylating) (rxn05346_c0), EC 2.3.1.179, 2.3.1.41
   H+ + Butyryl-ACP + Malonyl-acyl-carrierprotein- => CO2 + 3-Oxohexanoyl-[acp] + ACP  (cytosol)
   Genes: NC_010628_1_144426_145388 or NC_010628_1_2510879_2509419 or NC_010628_1_2513882_2512920 or NC_010628_1_2515293_2514070 or NC_010628_1_4586763_4587887 or NC_010628_1_5668070_5666844 or NC_010628_1_7824676_7826193

35. Decanoyl-[acyl-carrier protein]:malonyl-[acyl-carrier-protein] C-acyltransferase (decarboxylating) (rxn05348_c0), EC 2.3.1.179, 2.3.1.41
   H+ + Decanoyl-ACP + Malonyl-acyl-carrierprotein- => CO2 + 3-oxododecanoyl-acp + ACP  (cytosol)
   Genes: NC_010628_1_144426_145388 or NC_010628_1_2510879_2509419 or NC_010628_1_2513882_2512920 or NC_010628_1_2515293_2514070 or NC_010628_1_4586763_4587887 or NC_010628_1_5668070_5666844 or NC_010628_1_7824676_7826193

36. Dodecanoyl-[acyl-carrier protein]: malonyl-CoA C-acyltransferase(decarboxylating, oxoacyl- and enoyl-reducing and thioester-hydrolysing) (rxn05355_c0), EC 2.3.1.86, 2.3.1.85
   H+ + NADPH + (2E)-Dodecenoyl-[acp] => NADP + Dodecanoyl-ACP  (cytosol)
   Genes: NC_010628_1_2510879_2509419 or NC_010628_1_6814532_6813771 or NC_010628_1_7824676_7826193

37. dodecanoyl-[acyl-carrier-protein]:malonyl-[acyl-carrier-protein] C-acyltransferase (decarboxylating) (rxn05345_c0), EC 2.3.1.179, 2.3.1.41
   H+ + Dodecanoyl-ACP + Malonyl-acyl-carrierprotein- => CO2 + 3-oxotetradecanoyl-acp + ACP  (cytosol)
   Genes: NC_010628_1_144426_145388 or NC_010628_1_2510879_2509419 or NC_010628_1_2513882_2512920 or NC_010628_1_2515293_2514070 or NC_010628_1_4586763_4587887 or NC_010628_1_5668070_5666844 or NC_010628_1_7824676_7826193

38. Dodecanoyl-[acyl-carrier-protein] hydrolase (rxn06556_c0), EC 3.1.2.21
   H2O + Dodecanoyl-ACP => H+ + ACP + ddca  (cytosol)
   Genes: NC_010628_1_1769438_1766838 or NC_010628_1_612403_610106

39. acyl-coenzyme A ligase (rxn09452_c0), EC 6.2.1.3
   ATP + CoA + ddca => PPi + H+ + AMP + Lauroyl-CoA  (cytosol)
   Genes: NC_010628_1_2510864_2509407

40. Acyl-[acyl-carrier protein]:NADP+ oxidoreductase (A-specific) (rxn05995_c0), EC 1.3.1.39, 1.3.1.10
   H+ + NADPH + trans-2,3-Dehydroacyl-[acyl-carrier protein] => NADP + Acyl-[acyl-carrier protein]  (cytosol)
   Genes: NC_010628_1_6814532_6813771

41. (3R)-3-Hydroxypalmitoyl-[acyl-carrier protein] hydro-lyase (rxn06698_c0), EC 4.2.1.59, 4.2.1.58, 4.2.1.60, 4.2.1.61
   R-3-hydroxypalmitoyl-acyl-carrierprotein- <=> H2O + 2-Hexadecenoyl-[acyl-carrier protein]  (cytosol)

42. 3-oxoacyl-[acyl-carrier-protein] synthase (n-C12:1) (rxn07997_c0), EC 2.3.1.179, 2.3.1.41
   H+ + Malonyl-acyl-carrierprotein- + cis-dec-3-enoyl-[acyl-carrier protein] => CO2 + ACP + 3-oxo-cis-dodec-5-enoyl-[acyl-carrier protein]  (cytosol)
   Genes: NC_010628_1_2515293_2514070 or NC_010628_1_4586763_4587887 or NC_010628_1_5668070_5666844

43. 3-oxoacyl-[acyl-carrier-protein] reductase (n-C12:1) (rxn07987_c0), EC 1.1.1.100
   H+ + NADPH + 3-oxo-cis-dodec-5-enoyl-[acyl-carrier protein] <=> NADP + (R)-3-hydroxy-cis-dodec-5-enoyl-[acyl-carrier protein]  (cytosol)
   Genes: NC_010628_1_2895651_2896391

44. 3-hydroxyacyl-[acyl-carrier-protein] dehydratase (n-C12:1) (rxn07976_c0), EC 4.2.1.59, 4.2.1.58, 4.2.1.60, 4.2.1.61
   (R)-3-hydroxy-cis-dodec-5-enoyl-[acyl-carrier protein] => H2O + trans-3-cis-5-dodecenoyl-[acyl-carrier protein]  (cytosol)

45. 3-oxoacyl-[acyl-carrier-protein] synthase (n-C14:1) (rxn07998_c0), EC 2.3.1.179, 2.3.1.41
   H+ + Malonyl-acyl-carrierprotein- + cis-dodec-5-enoyl-[acyl-carrier protein] => CO2 + ACP + 3-oxo-cis-myristol-7-eoyl-[acyl-carrier protein]  (cytosol)
   Genes: NC_010628_1_2515293_2514070 or NC_010628_1_4586763_4587887 or NC_010628_1_5668070_5666844

46. 3-oxoacyl-[acyl-carrier-protein] reductase (n-C14:1) (rxn07989_c0), EC 1.1.1.100
   H+ + NADPH + 3-oxo-cis-myristol-7-eoyl-[acyl-carrier protein] <=> NADP + (R)-3-hydroxy-cis-myristol-7-eoyl-[acyl-carrier protein]  (cytosol)
   Genes: NC_010628_1_2895651_2896391

47. 3-hydroxyacyl-[acyl-carrier-protein] dehydratase (n-C14:1) (rxn07977_c0), EC 4.2.1.59, 4.2.1.58, 4.2.1.60, 4.2.1.61
   (R)-3-hydroxy-cis-myristol-7-eoyl-[acyl-carrier protein] => H2O + trans-3-cis-7-myristoleoyl-[acyl-carrier protein]  (cytosol)

48. 3-oxoacyl-[acyl-carrier-protein] synthase (n-C16:1) (rxn08000_c0), EC 2.3.1.179, 2.3.1.41
   H+ + Malonyl-acyl-carrierprotein- + Tetradecenoyl-ACP => CO2 + ACP + 3-oxo-cis-palm-9-eoyl-[acyl-carrier protein]  (cytosol)
   Genes: NC_010628_1_2515293_2514070 or NC_010628_1_4586763_4587887 or NC_010628_1_5668070_5666844

49. 3-oxoacyl-[acyl-carrier-protein] reductase (n-C16:1) (rxn07991_c0), EC 1.1.1.100
   H+ + NADPH + 3-oxo-cis-palm-9-eoyl-[acyl-carrier protein] <=> NADP + (R)-3-hydroxy-cis-palm-9-eoyl-[acyl-carrier protein]  (cytosol)
   Genes: NC_010628_1_2895651_2896391

50. 3-hydroxyacyl-[acyl-carrier-protein] dehydratase (n-C16:1) (rxn07978_c0), EC 4.2.1.59, 4.2.1.58, 4.2.1.60, 4.2.1.61
   (R)-3-hydroxy-cis-palm-9-eoyl-[acyl-carrier protein] => H2O + trans-3-cis-9-palmitoleoyl-[acyl-carrier protein]  (cytosol)

51. 3-oxoacyl-[acyl-carrier-protein] synthase (n-C18:1) (rxn08002_c0), EC 2.3.1.179, 2.3.1.41
   H+ + Malonyl-acyl-carrierprotein- + Hexadecenoyl-ACP => CO2 + ACP + 3-oxo-cis-vacc-11-enoyl-[acyl-carrier protein]  (cytosol)
   Genes: NC_010628_1_2515293_2514070 or NC_010628_1_4586763_4587887 or NC_010628_1_5668070_5666844

52. 3-oxoacyl-[acyl-carrier-protein] reductase (n-C18:1) (rxn07993_c0), EC 1.1.1.100
   H+ + NADPH + 3-oxo-cis-vacc-11-enoyl-[acyl-carrier protein] <=> NADP + (R)-3-hydroxy-cis-vacc-11-enoyl-[acyl-carrier protein]  (cytosol)
   Genes: NC_010628_1_2895651_2896391

53. 3-hydroxyacyl-[acyl-carrier-protein] dehydratase (n-C18:1) (rxn07980_c0), EC 4.2.1.59, 4.2.1.58, 4.2.1.60, 4.2.1.61
   (R)-3-hydroxy-cis-vacc-11-enoyl-[acyl-carrier protein] => H2O + trans-3-cis-11-vacceoyl-[acyl-carrier protein]  (cytosol)

54. fatty-acyl-ACP hydrolase (rxn08433_c0), EC 3.1.2.14
   H2O + Decanoyl-ACP => H+ + ACP + Decanoate  (cytosol)

55. fatty-acid--CoA ligase (decanoate), peroxisomal (rxn09453_c0), EC 6.2.1.3
   ATP + CoA + Decanoate => PPi + H+ + AMP + Decanoyl-CoA  (cytosol)
   Genes: NC_010628_1_2510864_2509407

56. fatty-acyl-ACP hydrolase (rxn08434_c0), EC 3.1.2.14
   H2O + Myristoyl-ACP => H+ + ACP + Myristic acid  (cytosol)

57. acyl-coenzyme A ligase (rxn05736_c0), EC 6.2.1.3
   ATP + CoA + Myristic acid => PPi + H+ + AMP + Myristoyl-CoA  (cytosol)
   Genes: NC_010628_1_2510864_2509407

58. fatty-acid-CoA ligase (decanoate transport via vectoral Co-A coupling) (rxn08448_c0), EC 6.2.1.3
   ATP [cytosol] + CoA [cytosol] + H+ [extracellular space] + Decanoate [extracellular space] => PPi [cytosol] + 2 H+ [cytosol] + AMP [cytosol] + Decanoyl-CoA [cytosol]
   Genes: NC_010628_1_2510864_2509407

59. fatty-acid-CoA ligase (dodecanoate transport via vectoral Co-A coupling) (rxn08449_c0), EC 6.2.1.3
   ATP [cytosol] + CoA [cytosol] + H+ [extracellular space] + ddca [extracellular space] => PPi [cytosol] + 2 H+ [cytosol] + AMP [cytosol] + Lauroyl-CoA [cytosol]
   Genes: NC_010628_1_2510864_2509407

60. fatty-acid-CoA ligase (tetradecanoate transport via vectoral Co-A coupling) (rxn08450_c0), EC 6.2.1.3
   ATP [cytosol] + CoA [cytosol] + H+ [extracellular space] + Myristic acid [extracellular space] => PPi [cytosol] + 2 H+ [cytosol] + AMP [cytosol] + Myristoyl-CoA [cytosol]
   Genes: NC_010628_1_2510864_2509407

61. fatty-acid-CoA ligase (tetradecenoate transport via vectoral Co-A coupling) (rxn08451_c0), EC 6.2.1.3
   ATP [cytosol] + CoA [cytosol] + H+ [extracellular space] + tetradecenoate [extracellular space] => PPi [cytosol] + H+ [cytosol] + AMP [cytosol] + Tetradecenoyl-CoA [cytosol]
   Genes: NC_010628_1_2510864_2509407

62. fatty-acid-CoA ligase (hexadecanoate transport via vectoral Co-A coupling) (rxn08452_c0), EC 6.2.1.3
   ATP [cytosol] + CoA [cytosol] + H+ [extracellular space] + Palmitate [extracellular space] => PPi [cytosol] + 2 H+ [cytosol] + AMP [cytosol] + Palmitoyl-CoA [cytosol]
   Genes: NC_010628_1_2510864_2509407

63. fatty-acid-CoA ligase (hexadecenoate transport via vectoral Co-A coupling) (rxn08453_c0), EC 6.2.1.3
   ATP [cytosol] + CoA [cytosol] + H+ [extracellular space] + hexadecenoate [extracellular space] => PPi [cytosol] + H+ [cytosol] + AMP [cytosol] + Hexadecenoyl-CoA [cytosol]
   Genes: NC_010628_1_2510864_2509407

64. fatty-acid-CoA ligase (octadecanoate transport via vectoral Co-A coupling) (rxn08454_c0), EC 6.2.1.3
   ATP [cytosol] + CoA [cytosol] + H+ [extracellular space] + ocdca [extracellular space] => PPi [cytosol] + 2 H+ [cytosol] + AMP [cytosol] + strcoa [cytosol]
   Genes: NC_010628_1_2510864_2509407

65. fatty-acid-CoA ligase (octadecenoate transport via vectoral Co-A coupling) (rxn08455_c0), EC 6.2.1.3
   ATP [cytosol] + CoA [cytosol] + H+ [extracellular space] + octadecenoate [extracellular space] => PPi [cytosol] + H+ [cytosol] + AMP [cytosol] + Octadecenoyl-CoA [cytosol]
   Genes: NC_010628_1_2510864_2509407

66. fatty-acid-CoA ligase (hexanoate transport via vectoral Co-A coupling) (rxn08456_c0), EC 6.2.1.3
   ATP [cytosol] + CoA [cytosol] + H+ [extracellular space] + Hexanoate [extracellular space] => PPi [cytosol] + 2 H+ [cytosol] + AMP [cytosol] + Hexanoyl-CoA [cytosol]
   Genes: NC_010628_1_2510864_2509407

67. fatty-acid-CoA ligase (octanoate transport via vectoral Co-A coupling) (rxn08457_c0), EC 6.2.1.3
   ATP [cytosol] + CoA [cytosol] + H+ [extracellular space] + octanoate [extracellular space] => PPi [cytosol] + 2 H+ [cytosol] + AMP [cytosol] + Octanoyl-CoA [cytosol]
   Genes: NC_010628_1_2510864_2509407

68. fatty-acid--CoA ligase (octadecynoate) (rxn09447_c0), EC 6.2.1.3
   ATP + CoA + octadecynoate => PPi + AMP + Octadecynoyl-CoA  (cytosol)
   Genes: NC_010628_1_2510864_2509407

69. fatty-acyl-ACP hydrolase (rxn09456_c0), EC 3.1.2.14
   H2O + Octadecanoyl-ACP => H+ + ACP + ocdca  (cytosol)

70. acyl-coenzyme A ligase (rxn09449_c0), EC 6.2.1.3
   ATP + CoA + ocdca => PPi + H+ + AMP + strcoa  (cytosol)
   Genes: NC_010628_1_2510864_2509407

71. fatty-acid--CoA ligase (Iso-C16:1) (rxn10019_c0), EC 6.2.1.3
   ATP + CoA + Fatty acid (Iso-C16:1) <=> PPi + H+ + AMP + Iso-C16:1 CoA  (cytosol)
   Genes: NC_010628_1_2510864_2509407

72. fatty-acid--CoA ligase (anteiso-C17:1) (rxn10020_c0), EC 6.2.1.3
   ATP + CoA + Fatty acid (Anteiso-C17:1) <=> PPi + H+ + AMP + Anteiso-C17:1 CoA  (cytosol)
   Genes: NC_010628_1_2510864_2509407

73. fatty-acid--CoA ligase (Iso-C17:1) (rxn10021_c0), EC 6.2.1.3
   ATP + CoA + Fatty acid (Iso-C17:1) <=> PPi + H+ + AMP + Iso-C17:1 CoA  (cytosol)
   Genes: NC_010628_1_2510864_2509407

74. fatty-acid--CoA ligase (Iso-C14:0) (rxn10404_c0), EC 6.2.1.3
   ATP + CoA + fa1 => PPi + AMP + Iso-C14:0 CoA  (cytosol)
   Genes: NC_010628_1_2510864_2509407

75. fatty-acid--CoA ligase (anteiso-C15:0) (rxn10405_c0), EC 6.2.1.3
   ATP + CoA + fa4 => PPi + AMP + Anteiso-C15:0 CoA  (cytosol)
   Genes: NC_010628_1_2510864_2509407

76. fatty-acid--CoA ligase (Iso-C15:0) (rxn10406_c0), EC 6.2.1.3
   ATP + CoA + fa3 => PPi + AMP + Iso-C15:0 CoA  (cytosol)
   Genes: NC_010628_1_2510864_2509407

77. fatty-acid--CoA ligase (Iso-C16:0) (rxn10407_c0), EC 6.2.1.3
   ATP + CoA + fa6 => PPi + AMP + Iso-C16:0 CoA  (cytosol)
   Genes: NC_010628_1_2510864_2509407

78. fatty-acid--CoA ligase (Iso-C17:0) (rxn10409_c0), EC 6.2.1.3
   ATP + CoA + fa11 => PPi + AMP + Iso-C17:0 CoA  (cytosol)
   Genes: NC_010628_1_2510864_2509407

79. acyl coa transferase (c18:1(c9)) (rxn12282_c0), EC 6.2.1.3
   ATP + CoA + Oleate => PPi + H+ + AMP + cis-octadec-9-enoyl-coa  (cytosol)
   Genes: NC_010628_1_2510864_2509407

80. b-ketoacyl synthetase (Iso-C14:0) (rxn13667_c0), EC 2.3.1.179, 2.3.1.41
   12 H+ + 8 NADPH + 4 Malonyl-acyl-carrierprotein- + Iso-C6:0 ACP => 4 H2O + 4 CO2 + 8 NADP + 4 ACP + Iso-C14:0 ACP  (cytosol)
   Genes: NC_010628_1_2515293_2514070 or NC_010628_1_4586763_4587887 or NC_010628_1_5668070_5666844

81. b-ketoacyl synthetase (Iso-C15:0) (rxn13668_c0), EC 2.3.1.179, 2.3.1.41
   12 H+ + 8 NADPH + 4 Malonyl-acyl-carrierprotein- + Iso-C7:0 ACP => 4 H2O + 4 CO2 + 8 NADP + 4 ACP + iso-C15:0 ACP  (cytosol)
   Genes: NC_010628_1_2515293_2514070 or NC_010628_1_4586763_4587887 or NC_010628_1_5668070_5666844

82. b-ketoacyl synthetase (C15:0) (rxn13669_c0), EC 2.3.1.179, 2.3.1.41
   15 H+ + 10 NADPH + 5 Malonyl-acyl-carrierprotein- + Fatty Acid (n-C5:0 ACP) => 5 H2O + 5 CO2 + 10 NADP + 5 ACP + pentadecanoyl-ACP (n-C15:0ACP)  (cytosol)
   Genes: NC_010628_1_2515293_2514070 or NC_010628_1_4586763_4587887 or NC_010628_1_5668070_5666844

83. b-ketoacyl synthetase (Iso-C16:0) (rxn13671_c0), EC 2.3.1.179, 2.3.1.41
   15 H+ + 10 NADPH + 5 Malonyl-acyl-carrierprotein- + Iso-C6:0 ACP => 5 H2O + 5 CO2 + 10 NADP + 5 ACP + Iso-C16:0 ACP  (cytosol)
   Genes: NC_010628_1_2515293_2514070 or NC_010628_1_4586763_4587887 or NC_010628_1_5668070_5666844

84. b-ketoacyl synthetase (C17:0) (rxn13673_c0), EC 2.3.1.179, 2.3.1.41
   18 H+ + 12 NADPH + 6 Malonyl-acyl-carrierprotein- + Fatty Acid (n-C5:0 ACP) => 6 H2O + 6 CO2 + 12 NADP + 6 ACP + heptadecanoyl-ACP (n-C17:0ACP)  (cytosol)
   Genes: NC_010628_1_2515293_2514070 or NC_010628_1_4586763_4587887 or NC_010628_1_5668070_5666844

85. MALONYL-ACPDECARBOX-RXN (rxn27984_c0), EC 2.3.1.179, 2.3.1.41
   H+ + Malonyl-acyl-carrierprotein- => CO2 + Acetyl-ACP  (cytosol)
   Genes: NC_010628_1_2515293_2514070 or NC_010628_1_4586763_4587887 or NC_010628_1_5668070_5666844

86. Acyl-[acyl-carrier-protein]:malonyl-[acyl-carrier-protein] C-acyltransferase (decarboxylating) (rxn05347_c0), EC 2.3.1.179, 2.3.1.41
   H+ + Malonyl-acyl-carrierprotein- + Acetyl-ACP => CO2 + Acetoacetyl-ACP + ACP  (cytosol)
   Genes: NC_010628_1_144426_145388 or NC_010628_1_2510879_2509419 or NC_010628_1_2513882_2512920 or NC_010628_1_2515293_2514070 or NC_010628_1_4586763_4587887 or NC_010628_1_5668070_5666844 or NC_010628_1_7824676_7826193

87. RXN-9548 (rxn34724_c0), EC 3.1.2.14
   H2O + Stearoyl-[acyl-carrier protein] => H+ + ACP + ocdca  (cytosol)

Genes: NC_010628_1_2510864_2509407, NC_010628_1_2510879_2509419, NC_010628_1_7824676_7826193, NC_010628_1_2895651_2896391, NC_010628_1_144426_145388, NC_010628_1_2513882_2512920, NC_010628_1_2515293_2514070, NC_010628_1_4586763_4587887, NC_010628_1_5668070_5666844, NC_010628_1_6814532_6813771, NC_010628_1_1769438_1766838, NC_010628_1_612403_610106